# Benzoate degradation - Rickettsia prowazekii Rp22
KEGG pathway rpq00362
Organism: Rickettsia prowazekii Rp22 (Prokaryotes > Bacteria > Alphaproteobacteria > Rickettsia)
The steps and any description are KEGG's general ones. This genome's genes are matched to them by orthology.
Class: Metabolism > Xenobiotics biodegradation and metabolism

[Reactions]
- Cyclohexane-1-carboxylate => trans-4-Hydroxycyclohexanecarboxylate. Cyclohexane-1-carboxylate + 2 Reduced ferredoxin + Oxygen + 2 H+ <=> trans-4-Hydroxycyclohexanecarboxylate + 2 Oxidized ferredoxin + H2O (R13327, EC 1.14.15.40). Catalysed by ferredoxin, 2Fe-2S: fdxB (rpr22_CDS194).
- 3,4-Dihydroxybenzoate => 3-Carboxy-cis,cis-muconate. 3,4-Dihydroxybenzoate + Oxygen <=> 3-Carboxy-cis,cis-muconate (R01631, EC 1.13.11.3). Catalysed by protocatechuate 3,4-dioxygenase, beta subunit: rpr22_CDS386.
- 3-Hydroxypimeloyl-CoA => 3-Oxopimeloyl-CoA. 3-Hydroxypimeloyl-CoA + NAD+ <=> 3-Oxopimeloyl-CoA + NADH + H+ (R05305, EC 1.1.1.35). Catalysed by 3-hydroxyacyl-CoA dehydrogenase / enoyl-CoA hydratase / 3-hydroxybutyryl-CoA epimerase: fadB (rpr22_CDS537).
- Crotonoyl-CoA => (S)-3-Hydroxybutanoyl-CoA. (S)-3-Hydroxybutanoyl-CoA <=> Crotonoyl-CoA + H2O (R03026, EC 4.2.1.17). Catalysed by 3-hydroxyacyl-CoA dehydrogenase / enoyl-CoA hydratase / 3-hydroxybutyryl-CoA epimerase: fadB.
- Acetoacetyl-CoA => Acetyl-CoA. 2 Acetyl-CoA <=> CoA + Acetoacetyl-CoA (R00238, EC 2.3.1.9). Catalysed by acetyl-CoA C-acetyltransferase: paaJ (rpr22_CDS717).
